Threonine and Lysine Metabolism in Saccharomyces cerevisiae S288C
Subsystem of The Consensus Genome-Scale Metabolic Model of Yeast (kaistsystemsbiology/MEResource), a genome-scale metabolic model of Saccharomyces cerevisiae S288C. It holds 14 reactions and 14 genes.
The model file names no subsystems; reactions are grouped by the subsystem or pathway that their identifiers have in BiGG, VMH, KEGG or MetaCyc, so a group may be only a fragment of its pathway.

1. aspartate kinase (r_0215), EC 2.7.2.4
   ATP + L-aspartate -> 4-phospho-L-aspartate + ADP  (cytoplasm)
   Genes: HOM3 [YER052C]
   Evidence: PMID 9315655

2. aspartate-semialdehyde dehydrogenase (r_0219), EC 1.2.1.11
   4-phospho-L-aspartate + H+ + NADPH -> L-aspartate 4-semialdehyde + NADP(+) + phosphate  (cytoplasm)
   Genes: HOM2 [YDR158W]
   Evidence: PMID 2570346

3. homoserine dehydrogenase (NADP) (r_0547), EC 1.1.1.3
   H+ + L-aspartate 4-semialdehyde + NADPH -> L-homoserine + NADP(+)  (cytoplasm)
   Genes: HOM6 [YJR139C]
   Evidence: PMID 8500624

4. homoserine kinase (r_0548), EC 2.7.1.39
   ATP + L-homoserine -> ADP + H+ + O-phospho-L-homoserine  (cytoplasm)
   Genes: THR1 [YHR025W]
   Evidence: PMID 8973190

5. threonine synthase (r_1041), EC 4.2.3.1
   H2O + O-phospho-L-homoserine -> L-threonine + phosphate  (cytoplasm)
   Genes: THR4 [YCR053W]
   Evidence: PMID 8082795

6. threonine aldolase (r_1040), EC 4.1.2.48
   L-threonine -> acetaldehyde + L-glycine  (cytoplasm)
   Genes: GLY1 [YEL046C]
   Evidence: PMID 9151955

7. L-allo-threonine dehydrogenase (r_0676), EC 1.1.1.381
   L-allothreonine + NADP(+) <-> H+ + L-2-amino-3-oxobutanoate + NADPH  (cytoplasm)
   Genes: ORA1 [YMR226C]
   Evidence: PMID 12535615

8. L-2-amino-3-oxobutanoate decarboxylation (spontaneous) (r_1872)
   H+ + L-2-amino-3-oxobutanoate -> aminoacetone + CO2  (cytoplasm)

9. homoacontinate hydratase (r_0542), EC 4.2.1.36
   but-1-ene-1,2,4-tricarboxylic acid + H2O <-> homoisocitrate  (mitochondrion)
   Genes: ACO2 [YJL200C] or LYS4 [YDR234W]
   Evidence: PMID 2507177

10. L-allo-threonine aldolase (r_0675), EC 4.1.2.48
   L-allothreonine -> acetaldehyde + L-glycine  (cytoplasm)
   Genes: GLY1 [YEL046C]
   Evidence: PMID 9151955

11. L-aminoadipate-semialdehyde dehydrogenase (NADPH) (r_0678), EC 1.2.1.31, 1.2.1.95, 2.7.8.7
   ATP + H+ + L-2-aminoadipate + NADPH -> AMP + diphosphate + L-allysine + NADP(+)  (cytoplasm)
   Genes: LYS2 [YBR115C] and LYS5 [YGL154C]
   Evidence: PMID 3928261

12. saccharopine dehydrogenase (NADP, L-glutamate forming) (r_0989), EC 1.5.1.10
   H+ + L-allysine + L-glutamate + NADPH -> H2O + L-saccharopine + NADP(+)  (cytoplasm)
   Genes: LYS9 [YNR050C]
   Evidence: PMID 3123231

13. saccharopine dehydrogenase (NAD, L-lysine forming) (r_0988), EC 1.5.1.7
   H2O + L-saccharopine + NAD -> 2-oxoglutarate + H+ + L-lysine + NADH  (cytoplasm)
   Genes: LYS1 [YIR034C]
   Evidence: PMID 3928261

14. L-threonine deaminase (r_0693), EC 4.3.1.19
   L-threonine -> 2-oxobutanoate + ammonium  (mitochondrion)
   Genes: ILV1 [YER086W]
   Evidence: PMID 3289762